2104.332 (emmamglass/ProbioticsAndWomensHealth): Selenocompound metabolism
Organism: Mycoplasmoides pneumoniae
3 reactions and 6 genes.
The model file names no subsystems; reactions are grouped by the subsystem or pathway that their identifiers have in BiGG, VMH, KEGG or MetaCyc, so a group may be only a fragment of its pathway.
The model names genes by KEGG entries, such as alus:STSP2_01044. These are probably homologs, not this organism's own genes.

1. ATP:selenate adenylyltransferase, EC 2.7.7.4
   Selenate + ATP ⇌ PPi + Adenylylselenate  (cytosol)
   Genes: alus:STSP2_01044 or noa:BKM31_10935 or bsym:CIT39_26695 or ppse:BN5_3491

2. Hydrogen selenide:NADP+ oxidoreductase, EC 1.8.1.-, 1.8.1.9
   Selenite + 3 NADPH + 4 H+ ⇌ Selenide + 3 H2O + 3 NADP  (cytosol)
   Genes: mpm:MPNA2400 or mkn:MKAN_27165

3. methaneselenol:NADP+ oxidoreductase, EC 1.8.1.9
   Methylselenic acid + 2 NADPH + 3 H+ ⇌ Methaneselenol + 2 H2O + 2 NADP  (cytosol)
   Genes: mpm:MPNA2400 or mkn:MKAN_27165

Genes: alus:STSP2_01044, noa:BKM31_10935, bsym:CIT39_26695, ppse:BN5_3491, mpm:MPNA2400, mkn:MKAN_27165